Alanine and Aspartate Metabolism in Homo sapiens
Subsystem of SF_539_Zielinski_2017_core (PhysiCelldFBA/dfba_sbml_models), a genome-scale metabolic model of Homo sapiens. It holds 5 reactions and 6 genes.
The model file names no subsystems; reactions are grouped by the subsystem or pathway that their identifiers have in BiGG, VMH, KEGG or MetaCyc, so a group may be only a fragment of its pathway.

1. L-alanine transaminase, EC 2.6.1.2
   2-Oxoglutarate + L-Alanine <-> L-Glutamate + Pyruvate  (cytosol)
   Genes: GPT or GPT2

2. aspartate transaminase, EC 2.6.1.1
   2-Oxoglutarate + L-Aspartate <-> L-Glutamate + Oxaloacetate  (cytosol)
   Genes: GOT1

3. L-asparaginase (mitochondrial), EC 3.5.1.1, 3.5.1.38, 3.5.5.4
   L-Asparagine + H2O -> L-Aspartate + Ammonium  (mitochondrion)
   Genes: ASRGL1

4. aspartate transaminase, EC 2.6.1.1
   2-Oxoglutarate + L-Aspartate <-> L-Glutamate + Oxaloacetate  (mitochondrion)
   Genes: GOT2

5. asparagine synthase (glutamine-hydrolysing), EC 6.3.5.4
   L-Aspartate + ATP + L-Glutamine + H2O -> AMP + L-Asparagine + L-Glutamate + H+ + Diphosphate  (cytosol)
   Genes: ASNS or ASNS or ASNS

Genes: GPT, GPT2, ASRGL1, ASNS, GOT1, GOT2